Metabolic pathways - Novosphingobium capsulatum (part 2 of 5)
KEGG pathway ncp01100
Organism: Novosphingobium capsulatum (Prokaryotes > Bacteria > Alphaproteobacteria > Novosphingobium)
Derived from the reference map by orthology, which does not show that the pathway is active here.
Only part of this genome's gene assignments is listed here.

Shikimate pathway, phosphoenolpyruvate + erythrose-4P => chorismate (module M00022, complete in this genome)
Step 3: 3-Dehydroquinate <=> 3-Dehydroshikimate. 3-Dehydroquinate <=> 3-Dehydroshikimate + H2O (R03084, EC 4.2.1.10). Catalysed by 3-dehydroquinate dehydratase II: aroQ (U0041_13730).
Step 4: 3-Dehydroshikimate <=> Shikimate. Reaction R02413.
Step 5: Shikimate <=> Shikimate 3-phosphate. Reaction R02412.
Step 6: Shikimate 3-phosphate <=> 5-O-(1-Carboxyvinyl)-3-phosphoshikimate. Phosphoenolpyruvate + Shikimate 3-phosphate <=> Orthophosphate + 5-O-(1-Carboxyvinyl)-3-phosphoshikimate (R03460, EC 2.5.1.19). Catalysed by 3-phosphoshikimate 1-carboxyvinyltransferase: aroA (U0041_16010).
Step 7: 5-O-(1-Carboxyvinyl)-3-phosphoshikimate <=> Chorismate. 5-O-(1-Carboxyvinyl)-3-phosphoshikimate <=> Chorismate + Orthophosphate (R01714, EC 4.2.3.5). Catalysed by chorismate synthase: aroC (U0041_05525).

Ornithine biosynthesis, glutamate => ornithine (module M00028, complete in this genome)
Step 1: L-Glutamate <=> N-Acetyl-L-glutamate. Acetyl-CoA + L-Glutamate <=> CoA + N-Acetyl-L-glutamate (R00259, EC 2.3.1.1). Catalysed by glutamate N-acetyltransferase / amino-acid N-acetyltransferase: argJ (U0041_13310).
Step 2: N-Acetyl-L-glutamate <=> N-Acetyl-L-glutamate 5-phosphate. ATP + N-Acetyl-L-glutamate <=> ADP + N-Acetyl-L-glutamate 5-phosphate (R02649, EC 2.7.2.8). Catalysed by acetylglutamate kinase: argB (U0041_02615).
Step 3: N-Acetyl-L-glutamate 5-phosphate <=> N-Acetyl-L-glutamate 5-semialdehyde. N-Acetyl-L-glutamate 5-semialdehyde + Orthophosphate + NADP+ <=> N-Acetyl-L-glutamate 5-phosphate + NADPH + H+ (R03443, EC 1.2.1.38). Catalysed by N-acetyl-gamma-glutamyl-phosphate reductase: argC (U0041_07445).
Step 4: N-Acetyl-L-glutamate 5-semialdehyde <=> N-Acetylornithine. N-Acetylornithine + 2-Oxoglutarate <=> N-Acetyl-L-glutamate 5-semialdehyde + L-Glutamate (R02283, EC 2.6.1.11). Catalysed by acetylornithine/N-succinyldiaminopimelate aminotransferase: U0041_17245.
Step 5: N-Acetylornithine <=> L-Ornithine. N-Acetylornithine + L-Glutamate <=> L-Ornithine + N-Acetyl-L-glutamate (R02282, EC 2.3.1.35). Catalysed by glutamate N-acetyltransferase / amino-acid N-acetyltransferase: argJ.

Citrate cycle, second carbon oxidation, 2-oxoglutarate => oxaloacetate (module M00011, complete in this genome)
Step 1: 2-Oxoglutarate + Enzyme N6-(lipoyl)lysine => [Dihydrolipoyllysine-residue succinyltransferase] S-succinyldihydrolipoyllysine. 2-Oxoglutarate + Thiamin diphosphate <=> 3-Carboxy-1-hydroxypropyl-ThPP + CO2 (R00621, EC 1.2.4.2). Catalysed by 2-oxoglutarate dehydrogenase E1 component: U0041_07260. Then: 3-Carboxy-1-hydroxypropyl-ThPP + Enzyme N6-(lipoyl)lysine <=> [Dihydrolipoyllysine-residue succinyltransferase] S-succinyldihydrolipoyllysine + Thiamin diphosphate (R03316, EC 1.2.4.2). Catalysed by 2-oxoglutarate dehydrogenase E1 component: U0041_07260. Alternatively: 2-Oxoglutarate + Enzyme N6-(lipoyl)lysine <=> [Dihydrolipoyllysine-residue succinyltransferase] S-succinyldihydrolipoyllysine + CO2 (R01700, EC 1.2.4.2). Catalysed by 2-oxoglutarate dehydrogenase E1 component: U0041_07260.
Step 2: [Dihydrolipoyllysine-residue succinyltransferase] S-succinyldihydrolipoyllysine => Succinyl-CoA + Enzyme N6-(dihydrolipoyl)lysine. Succinyl-CoA + Enzyme N6-(dihydrolipoyl)lysine <=> CoA + [Dihydrolipoyllysine-residue succinyltransferase] S-succinyldihydrolipoyllysine (R02570, EC 2.3.1.61). Catalysed by 2-oxoglutarate dehydrogenase E2 component (dihydrolipoamide succinyltransferase): odhB (U0041_07255).
Step 3: Enzyme N6-(dihydrolipoyl)lysine <=> Enzyme N6-(lipoyl)lysine. Enzyme N6-(dihydrolipoyl)lysine + NAD+ <=> Enzyme N6-(lipoyl)lysine + NADH + H+ (R07618, EC 1.8.1.4). Catalysed by dihydrolipoyl dehydrogenase: lpdA (U0041_07250), lpdA (U0041_13050).
Step 4: Succinyl-CoA <=> Succinate. ATP + Succinate + CoA <=> ADP + Orthophosphate + Succinyl-CoA (R00405, EC 6.2.1.5). Catalysed by succinyl-CoA synthetase alpha subunit: sucD (U0041_03095); succinyl-CoA synthetase beta subunit: sucC (U0041_03100).
Step 5: Succinate <=> Fumarate. Quinone + Succinate <=> Hydroquinone + Fumarate (R02164, EC 1.3.5.1). Catalysed by succinate dehydrogenase flavoprotein subunit: sdhA (U0041_12780); succinate dehydrogenase cytochrome b subunit: sdhC (U0041_12790); succinate dehydrogenase membrane anchor subunit: sdhD (U0041_12785).
Step 6: Fumarate <=> (S)-Malate. (S)-Malate <=> Fumarate + H2O (R01082, EC 4.2.1.2). Catalysed by fumarate hydratase, class II: fumC (U0041_04750).
Step 7: (S)-Malate <=> Oxaloacetate. (S)-Malate + NAD+ <=> Oxaloacetate + NADH + H+ (R00342, EC 1.1.1.37). Catalysed by malate dehydrogenase: mdh (U0041_07265).

Glycolysis, core module involving three-carbon compounds (module M00002, complete in this genome)
Step 1: Glycerone phosphate <=> D-Glyceraldehyde 3-phosphate. D-Glyceraldehyde 3-phosphate <=> Glycerone phosphate (R01015, EC 5.3.1.1). Catalysed by triosephosphate isomerase (TIM): tpiA (U0041_13445).
Step 2: D-Glyceraldehyde 3-phosphate <=> 3-Phospho-D-glyceroyl phosphate. D-Glyceraldehyde 3-phosphate + Orthophosphate + NAD+ <=> 3-Phospho-D-glyceroyl phosphate + NADH + H+ (R01061, EC 1.2.1.12). Catalysed by glyceraldehyde 3-phosphate dehydrogenase (phosphorylating): gap (U0041_13195).
Step 3: 3-Phospho-D-glyceroyl phosphate <=> 3-Phospho-D-glycerate. Reaction R01512.
Step 4: 3-Phospho-D-glycerate <=> 2-Phospho-D-glycerate. 2-Phospho-D-glycerate <=> 3-Phospho-D-glycerate (R01518, EC 5.4.2.11). Catalysed by 2,3-bisphosphoglycerate-dependent phosphoglycerate mutase: gpmA (U0041_01165).
Step 5: 2-Phospho-D-glycerate <=> Phosphoenolpyruvate. 2-Phospho-D-glycerate <=> Phosphoenolpyruvate + H2O (R00658, EC 4.2.1.11). Catalysed by enolase 1/2/3: eno (U0041_14000).
Step 6: Phosphoenolpyruvate <=> Pyruvate. ATP + Pyruvate <=> ADP + Phosphoenolpyruvate (R00200, EC 2.7.1.40). Catalysed by pyruvate kinase: pyk (U0041_18380).

Pentose phosphate pathway, non-oxidative phase, fructose-6P => ribose-5P (module M00007, complete in this genome)
Step 1: D-Fructose 6-phosphate + D-Glyceraldehyde 3-phosphate <=> D-Erythrose 4-phosphate + D-Xylulose 5-phosphate (R01067, EC 2.2.1.1). Catalysed by transketolase: tkt (U0041_09695), tkt (U0041_13200).
Step 2: D-Erythrose 4-phosphate + D-Fructose 6-phosphate <=> Sedoheptulose 7-phosphate + D-Glyceraldehyde 3-phosphate. Sedoheptulose 7-phosphate + D-Glyceraldehyde 3-phosphate <=> D-Erythrose 4-phosphate + D-Fructose 6-phosphate (R08575, EC 2.2.1.2). Catalysed by transaldolase: fsa (U0041_14725).
Step 3: Sedoheptulose 7-phosphate + D-Glyceraldehyde 3-phosphate <=> D-Ribose 5-phosphate + D-Xylulose 5-phosphate (R01641, EC 2.2.1.1). Catalysed by transketolase: tkt.
Step 4: D-Xylulose 5-phosphate <=> D-Ribulose 5-phosphate. D-Ribulose 5-phosphate <=> D-Xylulose 5-phosphate (R01529, EC 5.1.3.1). Catalysed by ribulose-phosphate 3-epimerase: rpe (U0041_02345).
Step 5: D-Ribulose 5-phosphate <=> D-Ribose 5-phosphate. D-Ribose 5-phosphate <=> D-Ribulose 5-phosphate (R01056, EC 5.3.1.6). Catalysed by ribose 5-phosphate isomerase B: rpiB (U0041_14075).

Pyrimidine deoxyribonucleotide biosynthesis, UDP => dTTP (module M00938, complete in this genome)
Step 1: UDP <=> dUDP. Reaction R02018.
Step 2: dUDP <=> dUTP. ATP + dUDP <=> ADP + dUTP (R02331, EC 2.7.4.6). Catalysed by nucleoside-diphosphate kinase: ndk (U0041_06570).
Step 3: dUTP <=> dUMP. dUTP + H2O <=> dUMP + Diphosphate (R02100, EC 3.6.1.23). Catalysed by dUTP diphosphatase: dut (U0041_02680).
Step 4: dUMP <=> dTMP. dUMP + 5,10-Methylenetetrahydrofolate <=> Dihydrofolate + dTMP (R02101, EC 2.1.1.45). Catalysed by thymidylate synthase: thyA (U0041_13235).
Step 5: dTMP <=> dTDP. ATP + dTMP <=> ADP + dTDP (R02094, EC 2.7.4.9). Catalysed by dTMP kinase: tmk (U0041_11745).
Step 6: dTDP <=> dTTP. ATP + dTDP <=> ADP + dTTP (R02093, EC 2.7.4.6). Catalysed by nucleoside-diphosphate kinase: ndk.

Tryptophan biosynthesis, chorismate => tryptophan (module M00023, complete in this genome)
Step 1: Chorismate <=> Anthranilate. Chorismate + Ammonia <=> Anthranilate + Pyruvate + H2O (R00985, EC 4.1.3.27). Catalysed by anthranilate synthase component I: trpE (U0041_13455). Alternatively: Chorismate + L-Glutamine <=> Anthranilate + Pyruvate + L-Glutamate (R00986, EC 4.1.3.27). Catalysed by anthranilate synthase component I: trpE.
Step 2: Anthranilate <=> N-(5-Phospho-D-ribosyl)anthranilate. Reaction R01073.
Step 3: N-(5-Phospho-D-ribosyl)anthranilate <=> 1-(2-Carboxyphenylamino)-1-deoxy-D-ribulose 5-phosphate. Reaction R03509.
Step 4: 1-(2-Carboxyphenylamino)-1-deoxy-D-ribulose 5-phosphate <=> Indoleglycerol phosphate. 1-(2-Carboxyphenylamino)-1-deoxy-D-ribulose 5-phosphate <=> Indoleglycerol phosphate + CO2 + H2O (R03508, EC 4.1.1.48). Catalysed by indole-3-glycerol phosphate synthase: trpC (U0041_13470).
Step 5: Indoleglycerol phosphate <=> L-Tryptophan. L-Serine + Indoleglycerol phosphate <=> L-Tryptophan + D-Glyceraldehyde 3-phosphate + H2O (R02722, EC 4.2.1.20). Catalysed by tryptophan synthase alpha chain: trpA (U0041_15270).

Histidine degradation, histidine => N-formiminoglutamate => glutamate (module M00045, complete in this genome)
Step 1: L-Histidine <=> Urocanate. L-Histidine <=> Urocanate + Ammonia (R01168, EC 4.3.1.3). Catalysed by histidine ammonia-lyase: hutH (U0041_08230).
Step 2: Urocanate <=> 4-Imidazolone-5-propanoate. 4-Imidazolone-5-propanoate <=> Urocanate + H2O (R02914, EC 4.2.1.49). Catalysed by urocanate hydratase: hutU (U0041_08220).
Step 3: 4-Imidazolone-5-propanoate <=> N-Formimino-L-glutamate. 4-Imidazolone-5-propanoate + H2O <=> N-Formimino-L-glutamate (R02288, EC 3.5.2.7). Catalysed by imidazolonepropionase: hutI (U0041_08235).
Step 4: N-Formimino-L-glutamate <=> N-Formyl-L-glutamate. Reaction R02286.
Step 5: N-Formyl-L-glutamate <=> L-Glutamate. N-Formyl-L-glutamate + H2O <=> Formate + L-Glutamate (R00525, EC 3.5.1.68). Catalysed by N-formylglutamate deformylase: hutG (U0041_08225).

Coenzyme A biosynthesis, pantothenate => CoA (module M00120, complete in this genome)
Step 1: Pantothenate <=> D-4'-Phosphopantothenate. Reaction R03018.
Step 2: D-4'-Phosphopantothenate <=> (R)-4'-Phosphopantothenoyl-L-cysteine. CTP + D-4'-Phosphopantothenate + L-Cysteine <=> CMP + Diphosphate + (R)-4'-Phosphopantothenoyl-L-cysteine (R04231, EC 6.3.2.5). Catalysed by phosphopantothenoylcysteine decarboxylase / phosphopantothenate---cysteine ligase: coaBC (U0041_02685).
Step 3: (R)-4'-Phosphopantothenoyl-L-cysteine <=> Pantetheine 4'-phosphate. (R)-4'-Phosphopantothenoyl-L-cysteine <=> Pantetheine 4'-phosphate + CO2 (R03269, EC 4.1.1.36). Catalysed by phosphopantothenoylcysteine decarboxylase / phosphopantothenate---cysteine ligase: coaBC.
Step 4: Pantetheine 4'-phosphate <=> Dephospho-CoA. ATP + Pantetheine 4'-phosphate <=> Diphosphate + Dephospho-CoA (R03035, EC 2.7.7.3). Catalysed by pantetheine-phosphate adenylyltransferase: coaD (U0041_14135).
Step 5: Dephospho-CoA <=> CoA. ATP + Dephospho-CoA <=> ADP + CoA (R00130, EC 2.7.1.24). Catalysed by dephospho-CoA kinase: coaE (U0041_02235).

Biotin biosynthesis, pimeloyl-ACP/CoA => biotin (module M00123, complete in this genome)
Step 1: Pimeloyl-[acyl-carrier protein] <=> 8-Amino-7-oxononanoate. Pimeloyl-[acyl-carrier protein] + L-Alanine <=> 8-Amino-7-oxononanoate + Acyl-carrier protein + CO2 (R10124, EC 2.3.1.47). Catalysed by 8-amino-7-oxononanoate synthase: U0041_00555.
Step 2: New starting compound: Pimeloyl-CoA <=> 8-Amino-7-oxononanoate. Pimeloyl-CoA + L-Alanine <=> 8-Amino-7-oxononanoate + CoA + CO2 (R03210, EC 2.3.1.47). Catalysed by 8-amino-7-oxononanoate synthase: U0041_00555.
Step 3: 8-Amino-7-oxononanoate <=> 7,8-Diaminononanoate. Reaction R03231.
Step 4: 7,8-Diaminononanoate <=> Dethiobiotin. ATP + 7,8-Diaminononanoate + CO2 <=> ADP + Orthophosphate + Dethiobiotin (R03182, EC 6.3.3.3). Catalysed by dethiobiotin synthetase: bioD (U0041_00560).
Step 5: Dethiobiotin <=> Biotin. Dethiobiotin + Sulfur donor + 2 S-Adenosyl-L-methionine + 2 e- + 2 H+ <=> Biotin + 2 L-Methionine + 2 5'-Deoxyadenosine (R01078, EC 2.8.1.6). Catalysed by biotin synthase: bioB (U0041_00550), bioB (U0041_06320).

Leucine biosynthesis, 2-oxoisovalerate => 2-oxoisocaproate (module M00432, complete in this genome)
Step 1: 3-Methyl-2-oxobutanoic acid + Acetyl-CoA <=> alpha-Isopropylmalate. alpha-Isopropylmalate + CoA <=> Acetyl-CoA + 3-Methyl-2-oxobutanoic acid + H2O (R01213, EC 2.3.3.13). Catalysed by 2-isopropylmalate synthase: leuA (U0041_14195).
Step 2: alpha-Isopropylmalate => (2R,3S)-3-Isopropylmalate. alpha-Isopropylmalate <=> 2-Isopropylmaleate + H2O (R03968, EC 4.2.1.33). Catalysed by 3-isopropylmalate/(R)-2-methylmalate dehydratase large subunit: leuC (U0041_07205); 3-isopropylmalate/(R)-2-methylmalate dehydratase small subunit: leuD (U0041_07220). Then: (2R,3S)-3-Isopropylmalate <=> 2-Isopropylmaleate + H2O (R04001, EC 4.2.1.33). Catalysed by 3-isopropylmalate/(R)-2-methylmalate dehydratase large subunit: leuC; 3-isopropylmalate/(R)-2-methylmalate dehydratase small subunit: leuD.
Step 3: (2R,3S)-3-Isopropylmalate <=> 4-Methyl-2-oxopentanoate. (2R,3S)-3-Isopropylmalate + NAD+ <=> (2S)-2-Isopropyl-3-oxosuccinate + NADH + H+ (R04426, EC 1.1.1.85). Catalysed by 3-isopropylmalate dehydrogenase: leuB (U0041_06680). Then: 4-Methyl-2-oxopentanoate + CO2 <=> (2S)-2-Isopropyl-3-oxosuccinate (R01652). Non-enzymatic.

Glycogen biosynthesis, glucose-1P => glycogen/starch (module M00854, complete in this genome)
Step 1: D-Glucose 1-phosphate <=> UDP-glucose. UTP + D-Glucose 1-phosphate <=> Diphosphate + UDP-glucose (R00289, EC 2.7.7.9). Catalysed by UTP--glucose-1-phosphate uridylyltransferase: galU (U0041_04220).
Step 2: UDP-glucose <=> Amylose. Reaction R00292.
Step 3: From the substrate of step 1: D-Glucose 1-phosphate <=> ADP-glucose. ATP + D-Glucose 1-phosphate <=> Diphosphate + ADP-glucose (R00948, EC 2.7.7.27). Catalysed by glucose-1-phosphate adenylyltransferase: glgC (U0041_14905).
Step 4: ADP-glucose <=> Amylose. ADP-glucose + Amylose <=> ADP + Amylose (R02421, EC 2.4.1.21). Catalysed by starch synthase: glgA (U0041_14910).
Step 5: Amylose <=> Starch (R02110, EC 2.4.1.18). Catalysed by 1,4-alpha-glucan branching enzyme: glgB (U0041_14900).

Lipoic acid biosynthesis, plants and bacteria, octanoyl-ACP => dihydrolipoyl-E2/H (module M00881, complete in this genome)
Step 1: Octanoyl-[acp] <=> [Lipoyl-carrier protein E2]-N6-octanoyl-L-lysine. Octanoyl-[acp] + Lipoyl-carrier protein E2 <=> [Lipoyl-carrier protein E2]-N6-octanoyl-L-lysine + Acyl-carrier protein (R12427, EC 2.3.1.181). Catalysed by lipoyl(octanoyl) transferase: lipB (U0041_02370).
Step 2: [Lipoyl-carrier protein E2]-N6-octanoyl-L-lysine <=> Enzyme N6-(dihydrolipoyl)lysine. [Lipoyl-carrier protein E2]-N6-octanoyl-L-lysine + [Fe-S] cluster scaffold protein carrying a [4Fe-4S]2+ cluster + 2 S-Adenosyl-L-methionine + 2 Reduced [2Fe-2S] ferredoxin + 8 H+ <=> Enzyme N6-(dihydrolipoyl)lysine + [Fe-S] cluster scaffold protein + 2 Hydrogen sulfide + 4 Fe2+ + 2 L-Methionine + 2 5'-Deoxyadenosine + 2 Oxidized [2Fe-2S] ferredoxin (R12423, EC 2.8.1.8). Catalysed by lipoyl synthase: lipA (U0041_11645).
Step 3: From the substrate of step 1: Octanoyl-[acp] <=> [Glycine cleavage system H]-N6-octanoyl-L-lysine. Octanoyl-[acp] + Glycine cleavage system H <=> [Glycine cleavage system H]-N6-octanoyl-L-lysine + Acyl-carrier protein (R12428, EC 2.3.1.181). Catalysed by lipoyl(octanoyl) transferase: lipB.
Step 4: [Glycine cleavage system H]-N6-octanoyl-L-lysine <=> Dihydrolipoylprotein. [Glycine cleavage system H]-N6-octanoyl-L-lysine + [Fe-S] cluster scaffold protein carrying a [4Fe-4S]2+ cluster + 2 S-Adenosyl-L-methionine + 2 Reduced [2Fe-2S] ferredoxin + 8 H+ <=> Dihydrolipoylprotein + [Fe-S] cluster scaffold protein + 2 Hydrogen sulfide + 4 Fe2+ + 2 L-Methionine + 2 5'-Deoxyadenosine + 2 Oxidized [2Fe-2S] ferredoxin (R12424, EC 2.8.1.8). Catalysed by lipoyl synthase: lipA.

Spirilloxanthin biosynthesis, bacteria, lycopene => spirilloxanthin (module M01039, complete in this genome)
Step 1: Lycopene <=> 1-Hydroxy-1,2-dihydrolycopene. Lycopene + H2O <=> 1-Hydroxy-1,2-dihydrolycopene (R07519, EC 4.2.1.131). Catalysed by carotenoid 1,2-hydratase: U0041_19220.
Step 2: 1-Hydroxy-1,2-dihydrolycopene <=> 3,4-Dehydrorhodopin. 1-Hydroxy-1,2-dihydrolycopene + Acceptor <=> 3,4-Dehydrorhodopin + Reduced acceptor (R07520, EC 1.3.99.27). Catalysed by 1-hydroxycarotenoid 3,4-desaturase: crtI (U0041_19215).
Step 3: 3,4-Dehydrorhodopin <=> Anhydrorhodovibrin. Reaction R07521.
Step 4: Anhydrorhodovibrin <=> Rhodovibrin. Anhydrorhodovibrin + H2O <=> Rhodovibrin (R07522, EC 4.2.1.131). Catalysed by carotenoid 1,2-hydratase: U0041_19220.
Step 5: Rhodovibrin <=> Hydroxyspirilloxanthin (R07523, EC 1.3.99.27). Catalysed by 1-hydroxycarotenoid 3,4-desaturase: crtI.
Step 6: Hydroxyspirilloxanthin <=> Spirilloxanthin. Reaction R07524.

Citrate cycle, first carbon oxidation, oxaloacetate => 2-oxoglutarate (module M00010, complete in this genome)
Step 1: Oxaloacetate + Acetyl-CoA <=> Citrate. Reaction R00351.
Step 2: Citrate <=> Isocitrate. Citrate <=> cis-Aconitate + H2O (R01325, EC 4.2.1.3). Catalysed by aconitate hydratase A / 2-methylisocitrate dehydratase: acnA (U0041_18435). Then: Isocitrate <=> cis-Aconitate + H2O (R01900, EC 4.2.1.3). Catalysed by aconitate hydratase A / 2-methylisocitrate dehydratase: acnA. Alternatively: Citrate <=> Isocitrate (R01324, EC 4.2.1.3). Catalysed by aconitate hydratase A / 2-methylisocitrate dehydratase: acnA.
Step 3: Isocitrate <=> 2-Oxoglutarate. Reaction R01899 then R00268 or R00267 or R00709.

Entner-Doudoroff pathway, glucose-6P => glyceraldehyde-3P + pyruvate (module M00008, complete in this genome)
Step 1: beta-D-Glucose 6-phosphate <=> D-Glucono-1,5-lactone 6-phosphate. beta-D-Glucose 6-phosphate + NADP+ <=> D-Glucono-1,5-lactone 6-phosphate + NADPH + H+ (R02736, EC 1.1.1.363, 1.1.1.49). Catalysed by glucose-6-phosphate 1-dehydrogenase: zwf (U0041_12265).
Step 2: D-Glucono-1,5-lactone 6-phosphate <=> 6-Phospho-D-gluconate. Reaction R02035.
Step 3: 6-Phospho-D-gluconate <=> 2-Dehydro-3-deoxy-6-phospho-D-gluconate. 6-Phospho-D-gluconate <=> 2-Dehydro-3-deoxy-6-phospho-D-gluconate + H2O (R02036, EC 4.2.1.12). Catalysed by phosphogluconate dehydratase: edd (U0041_12255).
Step 4: 2-Dehydro-3-deoxy-6-phospho-D-gluconate <=> D-Glyceraldehyde 3-phosphate + Pyruvate (R05605, EC 4.1.2.14). Catalysed by 2-dehydro-3-deoxyphosphogluconate aldolase / (4S)-4-hydroxy-2-oxoglutarate aldolase: eda (U0041_08620).

dTDP-L-Rha biosynthesis, Glc-1P => dTDP-L-Rha (module M00793, complete in this genome)
Step 1: D-Glucose 1-phosphate <=> dTDP-glucose. Reaction R02328.
Step 2: dTDP-glucose <=> dTDP-4-oxo-6-deoxy-D-glucose. dTDP-glucose <=> dTDP-4-oxo-6-deoxy-D-glucose + H2O (R06513, EC 4.2.1.46). Catalysed by dTDP-glucose 4,6-dehydratase: rfbB (U0041_06100).
Step 3: dTDP-4-oxo-6-deoxy-D-glucose <=> dTDP-4-dehydro-beta-L-rhamnose (R06514, EC 5.1.3.13). Catalysed by dTDP-4-dehydrorhamnose 3,5-epimerase: rfbC (U0041_06095).
Step 4: dTDP-4-dehydro-beta-L-rhamnose <=> dTDP-L-rhamnose. dTDP-L-rhamnose + NADP+ <=> dTDP-4-dehydro-beta-L-rhamnose + NADPH + H+ (R02777, EC 1.1.1.133). Catalysed by dTDP-4-dehydrorhamnose reductase: rfbD (U0041_06105).

Adenine ribonucleotide biosynthesis, IMP => ADP,ATP (module M00049, complete in this genome)
Step 1: IMP <=> N6-(1,2-Dicarboxyethyl)-AMP. Reaction R01135.
Step 2: N6-(1,2-Dicarboxyethyl)-AMP <=> AMP. N6-(1,2-Dicarboxyethyl)-AMP <=> Fumarate + AMP (R01083, EC 4.3.2.2). Catalysed by adenylosuccinate lyase: purB.
Step 3: AMP => ADP. Reaction R00127 or R00333.
Step 4: ADP <=> ATP. ATP + NDP <=> ADP + Nucleoside triphosphate (R00331, EC 2.7.4.6). Catalysed by nucleoside-diphosphate kinase: ndk.

Assimilatory nitrate reduction, nitrate => ammonia (module M00531, complete in this genome)
Step 1: Nitrate <=> Nitrite. Reaction R00791 or R00794 or R00796 or R00798.
Step 2: Nitrite <=> Ammonia. Ammonia + 3 NAD+ + 2 H2O <=> Nitrite + 3 NADH + 3 H+ (R00787, EC 1.7.1.4). Catalysed by nitrite reductase [NAD(P)H] small subunit: nirD (U0041_10375); nitrite reductase [NAD(P)H] large subunit: nirB (U0041_10370). Alternatively: Ammonia + 3 NADP+ + 2 H2O <=> Nitrite + 3 NADPH + 3 H+ (R00789, EC 1.7.1.4). Catalysed by nitrite reductase [NAD(P)H] small subunit: nirD; nitrite reductase [NAD(P)H] large subunit: nirB.

Proline degradation, proline => glutamate (module M00970, complete in this genome)
Step 1: L-Proline <=> (S)-1-Pyrroline-5-carboxylate. L-Proline + Quinone <=> (S)-1-Pyrroline-5-carboxylate + Hydroquinone (R01253, EC 1.5.5.2). Catalysed by RHH-type transcriptional regulator, proline utilization regulon repressor / proline dehydrogenase / delta 1-pyrroline-5-carboxylate dehydrogenase: putA (U0041_12030).
Step 2: (S)-1-Pyrroline-5-carboxylate <=> L-Glutamate 5-semialdehyde. L-Glutamate 5-semialdehyde <=> (S)-1-Pyrroline-5-carboxylate + H2O (R03314). Non-enzymatic.
Step 3: L-Glutamate 5-semialdehyde <=> L-Glutamate. L-Glutamate 5-semialdehyde + NADP+ + H2O <=> L-Glutamate + NADPH + H+ (R13148, EC 1.2.1.88). Catalysed by RHH-type transcriptional regulator, proline utilization regulon repressor / proline dehydrogenase / delta 1-pyrroline-5-carboxylate dehydrogenase: putA.

Zeaxanthin biosynthesis, lycopene => beta-carotene => zeaxanthin (module M01045, complete in this genome)
Step 1: Lycopene <=> gamma-Carotene (R05341, EC 5.5.1.19). Catalysed by lycopene beta-cyclase: crtY (U0041_12475).
Step 2: gamma-Carotene <=> beta-Carotene (R03824, EC 5.5.1.19). Catalysed by lycopene beta-cyclase: crtY.
Step 3: beta-Carotene => beta-Cryptoxanthin. Reaction R07558.
Step 4: beta-Cryptoxanthin => Zeaxanthin. Reaction R07559.

Pentose phosphate pathway (Pentose phosphate cycle) (module M00004, partly present)
Step 1: beta-D-Glucose 6-phosphate <=> D-Glucono-1,5-lactone 6-phosphate. Reaction R02736 (zwf), as in step 1 of module M00008. Alternatively: beta-D-Glucose 6-phosphate + NAD+ <=> D-Glucono-1,5-lactone 6-phosphate + NADH + H+ (R10907, EC 1.1.1.363). Catalysed by glucose-6-phosphate 1-dehydrogenase: zwf.
Step 2: D-Glucono-1,5-lactone 6-phosphate <=> 6-Phospho-D-gluconate. Reaction R02035.
Step 3: 6-Phospho-D-gluconate <=> D-Ribulose 5-phosphate. 6-Phospho-D-gluconate + NADP+ <=> D-Ribulose 5-phosphate + CO2 + NADPH + H+ (R01528, EC 1.1.1.44). Catalysed by 6-phosphogluconate dehydrogenase: gnd (U0041_09690). Alternatively: 6-Phospho-D-gluconate + NAD+ <=> D-Ribulose 5-phosphate + CO2 + NADH + H+ (R10221, EC 1.1.1.343). Catalysed by 6-phosphogluconate dehydrogenase: gnd.
Step 4: D-Ribulose 5-phosphate <=> D-Xylulose 5-phosphate. Reaction R01529 (rpe), as in step 4 of module M00007.
Step 5: From the product of step 3: D-Ribulose 5-phosphate <=> D-Ribose 5-phosphate. Reaction R01056 (rpiB), as in step 5 of module M00007.
Step 6: D-Ribose 5-phosphate + D-Xylulose 5-phosphate <=> Sedoheptulose 7-phosphate + D-Glyceraldehyde 3-phosphate. Reaction R01641 (tkt), as in step 3 of module M00007.
Step 7: Sedoheptulose 7-phosphate + D-Glyceraldehyde 3-phosphate <=> D-Erythrose 4-phosphate + D-Fructose 6-phosphate. Reaction R08575 (fsa), as in step 2 of module M00007.
Step 8: D-Erythrose 4-phosphate + D-Xylulose 5-phosphate <=> D-Fructose 6-phosphate + D-Glyceraldehyde 3-phosphate. Reaction R01067 (tkt), as in step 1 of module M00007.
Step 9: D-Fructose 6-phosphate <=> alpha-D-Glucose 6-phosphate. alpha-D-Glucose 6-phosphate <=> D-Fructose 6-phosphate (R13199, EC 5.3.1.9). Catalysed by glucose-6-phosphate isomerase: pgi (U0041_12515).
Step 10: alpha-D-Glucose 6-phosphate <=> beta-D-Glucose 6-phosphate (R02739, EC 5.3.1.9). Catalysed by glucose-6-phosphate isomerase: pgi.

Heme biosynthesis, plants and bacteria, glutamate => heme (module M00121, partly present)
Step 1: L-Glutamate <=> L-Glutamyl-tRNA(Glu). tRNA(Glu) + L-Glutamate + ATP <=> L-Glutamyl-tRNA(Glu) + Diphosphate + AMP (R05578, EC 6.1.1.17). Catalysed by glutamyl-tRNA synthetase: gltX (U0041_02955), gltX (U0041_13505).
Step 2: L-Glutamyl-tRNA(Glu) <=> (S)-4-Amino-5-oxopentanoate. Reaction R04109.
Step 3: (S)-4-Amino-5-oxopentanoate <=> 5-Aminolevulinate. Reaction R02272.
Step 4: 5-Aminolevulinate <=> Porphobilinogen. 2 5-Aminolevulinate <=> Porphobilinogen + 2 H2O (R00036, EC 4.2.1.24). Catalysed by porphobilinogen synthase: hemB (U0041_02090).
Step 5: Porphobilinogen <=> Hydroxymethylbilane. 4 Porphobilinogen + H2O <=> Hydroxymethylbilane + 4 Ammonia (R00084, EC 2.5.1.61). Catalysed by hydroxymethylbilane synthase: hemC (U0041_05825).
Step 6: Hydroxymethylbilane <=> Uroporphyrinogen III. Reaction R03165.
Step 7: Uroporphyrinogen III <=> Coproporphyrinogen III. Uroporphyrinogen III <=> Coproporphyrinogen III + 4 CO2 (R03197, EC 4.1.1.37). Catalysed by uroporphyrinogen decarboxylase: hemE (U0041_02255).
Step 8: Coproporphyrinogen III <=> Protoporphyrinogen IX. Coproporphyrinogen III + Oxygen <=> Protoporphyrinogen IX + 2 CO2 + 2 H2O (R03220, EC 1.3.3.3). Catalysed by coproporphyrinogen III oxidase: hemF (U0041_08670). Alternatively: Coproporphyrinogen III + 2 S-Adenosyl-L-methionine <=> Protoporphyrinogen IX + 2 CO2 + 2 L-Methionine + 2 5'-Deoxyadenosine (R06895, EC 1.3.98.3). Catalysed by oxygen-independent coproporphyrinogen III oxidase: hemN (U0041_08615).
Step 9: Protoporphyrinogen IX <=> Protoporphyrin. Reaction R03222 or R09489 or R12605.
Step 10: Protoporphyrin <=> Heme. Protoporphyrin + Fe2+ <=> Heme + 2 H+ (R00310, EC 4.98.1.1). Catalysed by protoporphyrin/coproporphyrin ferrochelatase: hemH (U0041_03400).

Pimeloyl-ACP biosynthesis, BioC-BioH pathway, malonyl-ACP => pimeloyl-ACP (module M00572, partly present)
Step 1: Malonyl-[acyl-carrier protein] <=> Malonyl-[acp] methyl ester. Reaction R09543.
Step 2: Malonyl-[acp] methyl ester <=> 3-Ketoglutaryl-[acp] methyl ester. Malonyl-[acp] methyl ester + Malonyl-[acyl-carrier protein] <=> 3-Ketoglutaryl-[acp] methyl ester + CO2 + Acyl-carrier protein (R10115, EC 2.3.1.179). Catalysed by 3-oxoacyl-[acyl-carrier-protein] synthase II: fabF.
Step 3: 3-Ketoglutaryl-[acp] methyl ester <=> 3-Hydroxyglutaryl-[acp] methyl ester. Reaction R10116.
Step 4: 3-Hydroxyglutaryl-[acp] methyl ester <=> Enoylglutaryl-[acp] methyl ester. 3-Hydroxyglutaryl-[acp] methyl ester <=> Enoylglutaryl-[acp] methyl ester + H2O (R10117, EC 4.2.1.59). Catalysed by 3-hydroxyacyl-[acyl-carrier-protein] dehydratase: fabZ.
Step 5: Enoylglutaryl-[acp] methyl ester <=> Glutaryl-[acp] methyl ester. Enoylglutaryl-[acp] methyl ester + NADPH + H+ <=> Glutaryl-[acp] methyl ester + NADP+ (R10118, EC 1.3.1.10). Catalysed by enoyl-[acyl-carrier protein] reductase I: fabI.
Step 6: Glutaryl-[acp] methyl ester <=> 3-Ketopimeloyl-[acp] methyl ester. Glutaryl-[acp] methyl ester + Malonyl-[acyl-carrier protein] <=> 3-Ketopimeloyl-[acp] methyl ester + CO2 + Acyl-carrier protein (R10119, EC 2.3.1.179). Catalysed by 3-oxoacyl-[acyl-carrier-protein] synthase II: fabF.
Step 7: 3-Ketopimeloyl-[acp] methyl ester <=> 3-Hydroxypimeloyl-[acp] methyl ester. Reaction R10120.
Step 8: 3-Hydroxypimeloyl-[acp] methyl ester <=> Enoylpimeloyl-[acp] methyl ester. 3-Hydroxypimeloyl-[acp] methyl ester <=> Enoylpimeloyl-[acp] methyl ester + H2O (R10121, EC 4.2.1.59). Catalysed by 3-hydroxyacyl-[acyl-carrier-protein] dehydratase: fabZ.
Step 9: Enoylpimeloyl-[acp] methyl ester <=> Pimeloyl-[acyl-carrier protein] methyl ester. Enoylpimeloyl-[acp] methyl ester + NADPH + H+ <=> Pimeloyl-[acyl-carrier protein] methyl ester + NADP+ (R10122, EC 1.3.1.10). Catalysed by enoyl-[acyl-carrier protein] reductase I: fabI.
Step 10: Pimeloyl-[acyl-carrier protein] methyl ester <=> Pimeloyl-[acyl-carrier protein]. Reaction R09725.

Cobalamin biosynthesis, aerobic, uroporphyrinogen III => precorrin 2 => cobyrinate a,c-diamide (module M00925, partly present)
Step 1: Uroporphyrinogen III <=> Precorrin 2. 2 S-Adenosyl-L-methionine + Uroporphyrinogen III <=> 2 S-Adenosyl-L-homocysteine + Precorrin 2 (R03194, EC 2.1.1.107). Catalysed by uroporphyrin-III C-methyltransferase: cobA (U0041_07645), cobA (U0041_10385).
Step 2: Precorrin 2 <=> Precorrin 3A. S-Adenosyl-L-methionine + Precorrin 2 <=> S-Adenosyl-L-homocysteine + Precorrin 3A + H+ (R03948, EC 2.1.1.130). Catalysed by precorrin-2/cobalt-factor-2 C20-methyltransferase: cobI (U0041_15570).
Step 3: Precorrin 3A <=> Precorrin 3B. Reaction R05217.
Step 4: Precorrin 3B <=> Precorrin 4. S-Adenosyl-L-methionine + Precorrin 3B <=> S-Adenosyl-L-homocysteine + Precorrin 4 (R05180, EC 2.1.1.131). Catalysed by precorrin-3B C17-methyltransferase / cobalt-factor III methyltransferase: cobJ (U0041_15565).
Step 5: Precorrin 4 <=> Precorrin 5. S-Adenosyl-L-methionine + Precorrin 4 <=> S-Adenosyl-L-homocysteine + Precorrin 5 (R05181, EC 2.1.1.133). Catalysed by precorrin-4/cobalt-precorrin-4 C11-methyltransferase: cobM (U0041_15545).
